Cardiolipin Biosynthesis CL(22:6(4Z,7Z,10Z,13Z,16Z,19Z)/14:0/22:5(4Z,7Z,10Z,13Z,16Z)/20:3(11Z,14Z,17Z)) (SMP0308822)

Organism: Mus musculus
Category: Metabolite Pathway / Metabolic

Description
Cardiolipin (CL) is an important component of the inner mitochondrial membrane where it constitutes about 20% of the total lipid composition. It is essential for the optimal function of numerous enzymes that are involved in mitochondrial energy metabolism (Wikipedia). Cardiolipin biosynthesis occurs mainly in the mitochondria, but there also exists an alternative synthesis route for CDP-diacylglycerol that takes place in the endoplasmic reticulum. This second route may supplement this pathway. All membrane-localized enzymes are coloured dark green in the image. First, dihydroxyacetone phosphate (or glycerone phosphate) from glycolysis is used by the cytosolic enzyme glycerol-3-phosphate dehydrogenase [NAD(+)] to synthesize sn-glycerol 3-phosphate. Second, the mitochondrial outer membrane enzyme glycerol-3-phosphate acyltransferase esterifies an acyl-group to the sn-1 position of sn-glycerol 3-phosphate to form 1-acyl-sn-glycerol 3-phosphate (lysophosphatidic acid or LPA). Third, the enzyme 1-acyl-sn-glycerol-3-phosphate acyltransferase converts LPA into phosphatidic acid (PA or 1,2-diacyl-sn-glycerol 3-phosphate) by esterifying an acyl-group to the sn-2 position of the glycerol backbone. PA is then transferred to the inner mitochondrial membrane to continue cardiolipin synthesis. Fourth, magnesium-dependent phosphatidate cytidylyltransferase catalyzes the conversion of PA into CDP-diacylglycerol. Fifth, CDP-diacylglycerol--glycerol-3-phosphate 3-phosphatidyltransferase synthesizes phosphatidylglycerophosphate (PGP). Sixth, phosphatidylglycerophosphatase and protein-tyrosine phosphatase dephosphorylates PGP to form phosphatidylglycerol (PG). Last, cardiolipin synthase catalyzes the synthesis of cardiolipin by transferring a phosphatidyl group from a second CDP-diacylglycerol to PG. It requires a divalent metal cation cofactor.

Proteins
Glycerol-3-phosphate dehydrogenase [NAD(+)], cytoplasmic (Gpd1, P13707); Glycerol-3-phosphate dehydrogenase [NAD(+)], cytoplasmic (Gpd1, Q5DTS5); 1-Acyl-sn-glycerol-3-phosphate acyltransferase epsilon (Agpat5, Q9D1E8); 1-acyl-sn-glycerol-3-phosphate acyltransferase epsilon (Agpat5, Q8CGN6); Phosphatidate cytidylyltransferase 2 (Cds2, Q99L43); Phosphatidate cytidylyltransferase 2 (Cds2, Q6NSU1); CDP-diacylglycerol--glycerol-3-phosphate 3-phosphatidyltransferase, mitochondrial (Pgs1, Q8BHF7); CDP-diacylglycerol--glycerol-3-phosphate 3-phosphatidyltransferase, mitochondrial (Pgs1, Q8R4R7); Phosphatidylglycerophosphatase and protein-tyrosine phosphatase 1 (Ptpmt1, Q66GT5); Phosphatidylglycerophosphatase and protein-tyrosine phosphatase 1 (Ptpmt1, Q9D622); Glycerol-3-phosphate acyltransferase; Cardiolipin synthase

Genes in the diagram
Gpam, Crls1

Metabolites
Coenzyme A; Cytidine monophosphate; Cytidine triphosphate; Dihydroxyacetone phosphate; Docosahexaenoyl-CoA; Glycerol 3-phosphate; Hydrogen Ion; LysoPA(22:6(4Z,7Z,10Z,13Z,16Z,19Z)/0:0); NAD; NADH; PA(22:6(4Z,7Z,10Z,13Z,16Z,19Z)/14:0); PG(16:0/16:0); Phosphate; Pyrophosphate; Tetradecanoyl-CoA ; Water

Reactions among these elements
1. Dihydroxyacetone phosphate + NADH => Glycerol 3-phosphate + NAD; enzyme: Glycerol-3-phosphate dehydrogenase [NAD(+)], cytoplasmic (Gpd1)
2. Docosahexaenoyl-CoA + Glycerol 3-phosphate => Coenzyme A + LysoPA(22:6(4Z,7Z,10Z,13Z,16Z,19Z)/0:0); enzyme: Glycerol-3-phosphate acyltransferase (Gpam)

References
PMID 3027100, PMID 3755721, PMID 3015943, PMID 1721057, PMID 16682971, PMID 16141072